One subsystem of Path2Models BMID000000142637, a genome-scale metabolic model of Streptomyces sp. PAMC26508: 5 reactions and 10 genes.
The model assigns no subsystems; reactions are grouped by the KEGG pathway of their KEGG reaction, so a group may be only a fragment of its pathway. Arrows are two-way because the pipeline did not curate directions.

- H(+) + beta-D-glucose 6-phosphate(2-) + ADP ⇌ ATP + D-glucopyranose in the intracellular. ATP:D-glucose 6-phosphotransferase (EC 2.7.1.1, 2.7.1.2), encoded by F750_0825 or F750_1990 or F750_3996 or F750_5716 or F750_5834.
- beta-D-glucose 6-phosphate(2-) ⇌ 1D-myo-inositol 3-phosphate(2-) in the intracellular. 1D-myo-inositol-3-phosphate lyase (isomerizing) (EC 5.5.1.4), encoded by F750_3593 or F750_6015.
- H2O + 1D-myo-inositol 3-phosphate(2-) ⇌ myo-inositol + phosphate in the intracellular. 1D-myo-Inositol 3-phosphate phosphohydrolase (EC 3.1.3.25), encoded by F750_5364.
- H(+) + NADH(2-) + 2,4,6/3,5-pentahydroxycyclohexanone ⇌ myo-inositol + NAD(+) in the intracellular. myo-Inositol:NAD+ 2-oxidoreductase (EC 1.1.1.18), encoded by F750_5829.
- beta-D-glucose 6-phosphate(2-) ⇌ alpha-D-glucose 1-phosphate(2-) in the intracellular. alpha-D-Glucose 1-phosphate 1,6-phosphomutase (EC 5.4.2.2, 5.4.2.5), encoded by F750_0596.

Genes: F750_0825, F750_1990, F750_3996, F750_5716, F750_5834, F750_5364, F750_3593, F750_6015, F750_0596, F750_5829

Subsystem: Streptomycin biosynthesis